# Mycolic acid biosynthesis - Streptococcus suis A7 (serotype 2)
KEGG pathway ssf00074
Organism: Streptococcus suis A7 (serotype 2) (Prokaryotes > Bacteria > Bacilli > Streptococcus)
Derived from the reference map by orthology, which does not show that the pathway is active here.
Class: Metabolism > Lipid metabolism

## Reactions
  Malonyl-CoA + Acyl-carrier protein => Malonyl-[acyl-carrier protein]. Malonyl-CoA + Acyl-carrier protein <=> CoA + Malonyl-[acyl-carrier protein] (R01626, EC 2.3.1.39). Catalysed by [acyl-carrier-protein] S-malonyltransferase: fabD (SSUA7_1625).
  Apo-[acyl-carrier protein] => Acyl-carrier protein. CoA + Apo-[acyl-carrier protein] <=> Adenosine 3',5'-bisphosphate + Acyl-carrier protein (R01625, EC 2.7.8.7). Catalysed by holo-[acyl-carrier protein] synthase: acpS (SSUA7_1637).

## Other genes on the map
  SSUA7_0026: Acyl carrier protein [K02078]
  acpP (SSUA7_1627): acyl carrier protein [K02078]
